A KEGG organism pathway
Organism: Klebsiella pneumoniae CG43 (Prokaryotes > Bacteria > Enterobacteria > Klebsiella)
Projected from a reference pathway through KEGG orthologs, so not all of it need apply to this organism.

Genes
- ddl (D364_00435): D-alanine--D-alanine ligase [K01921; EC 6.3.2.4]
- D364_01645: D-alanine--D-alanine ligase [K01921; EC 6.3.2.4]
- D364_11730: alanine racemase [K01775; EC 5.1.1.1]
- alr (D364_22610): alanine racemase [K01775; EC 5.1.1.1]
- murF (D364_00405): UDP-N-acetylmuramoyl-tripeptide--D-alanyl-D-alanine ligase [K01929; EC 6.3.2.10]
- mraY (D364_00410): phospho-N-acetylmuramoyl-pentapeptide-transferase [K01000; EC 2.7.8.13]
- murG (D364_00425): UDP-diphospho-muramoylpentapeptide beta-N-acetylglucosaminyltransferase [K02563; EC 2.4.1.227]

This pathway is Vancomycin resistance - Klebsiella pneumoniae CG43.
KEGG pathway kpi01502
Class: Human Diseases > Drug resistance: antimicrobial
